One subsystem of KBase model GCF_000022605.2, a genome-scale metabolic model of Blattabacterium sp. (Blattella germanica) str. Bge: 5 reactions and 5 genes.
The model file names no subsystems; reactions are grouped by the subsystem or pathway that their identifiers have in BiGG, VMH, KEGG or MetaCyc, so a group may be only a fragment of its pathway.

- D-Ribulose5-phosphate <-> D-Xylulose5-phosphate in the cytosol. D-Ribulose-5-phosphate 3-epimerase (EC 5.1.3.1), encoded by BLBBGE_RS01705.
- Glyceraldehyde3-phosphate + Sedoheptulose7-phosphate <-> ribose-5-phosphate + D-Xylulose5-phosphate in the cytosol. Sedoheptulose-7-phosphate:D-glyceraldehyde-3-phosphate glycolaldehyde transferase (EC 2.2.1.1), encoded by BLBBGE_RS01990 or BLBBGE_RS01985.
- ATP + ribose-5-phosphate <-> AMP + H+ + PRPP in the cytosol. ATP:D-ribose-5-phosphate diphosphotransferase (EC 2.7.6.1), encoded by BLBBGE_RS02460.
- Glyceraldehyde3-phosphate + Sedoheptulose7-phosphate <-> D-fructose-6-phosphate + D-Erythrose4-phosphate in the cytosol. sedoheptulose-7-phosphate:D-glyceraldehyde-3-phosphate glyceronetransferase (EC 2.2.1.2), encoded by BLBBGE_RS01045.
- D-Ribulose5-phosphate -> ribose-5-phosphate in the cytosol. D-ribose-5-phosphate aldose-ketose-isomerase (EC 5.3.1.6), no gene assigned.

Genes: BLBBGE_RS01705, BLBBGE_RS01045, BLBBGE_RS02460, BLBBGE_RS01990, BLBBGE_RS01985

Subsystem: Pentose phosphate pathway